One subsystem of Path2Models BMID000000142251, a genome-scale metabolic model of Bifidobacterium bifidum BGN4: 4 reactions and 3 genes.
The model assigns no subsystems; reactions are grouped by the KEGG pathway of their KEGG reaction, so a group may be only a fragment of its pathway. Arrows are two-way because the pipeline did not curate directions.

reaction | equation | compartment | EC | gene rule | PMID
3,4-dihydroxyphenylethyleneglycol:NAD+ oxidoreductase | 3,4-dihydroxyphenylethyleneglycol + NAD(+) <=> H(+) + NADH(2-) + 3,4-dihydroxymandelaldehyde | intracellular | 1.1.1.1 | BBB_1544 | -
L-tyrosine:2-oxoglutarate aminotransferase | 2-oxoglutarate + L-tyrosine zwitterion <=> 3-(4-hydroxyphenyl)pyruvate + L-glutamate | intracellular | 2.6.1.1, 2.6.1.5, 2.6.1.57, 2.6.1.9 | BBB_0274 or BBB_0506 | -
L-Tyrosine:oxygen oxidoreductase (deaminating) | H(+) + H2O + dioxygen + L-tyrosine zwitterion <=> H(+) + NH4(+) + 3-(4-hydroxyphenyl)pyruvate + hydrogen peroxide | intracellular | 1.4.3.2 | BBB_0274 or BBB_0506 | -
L-tyrosine:pyruvate aminotransferase | pyruvate + L-tyrosine zwitterion <=> 3-(4-hydroxyphenyl)pyruvate + L-alanine zwitterion | intracellular | 2.6.1.58 | BBB_0274 or BBB_0506 | -

Subsystem: Tyrosine metabolism